chorismate biosynthesis from 3-dehydroquinate in an organism or community that the file does not name
Subsystem of Generated by homology with MetaCyc database (JunGeng/Microbiota-D3), a genome-scale metabolic model of an organism or community that the file does not name. It holds 4 reactions and 6 genes.

1. 3-dehydroquinate dehydratase (3-DEHYDROQUINATE-DEHYDRATASE-RXN), EC 4.2.1.10
   3-dehydroquinate ⇌ 3-dehydroshikimate + H2O  (system)
   Genes: WP_003504775.1 or WP_003510549.1

2. shikimate 5-dehydrogenase;shikimate dehydrogenase (SHIKIMATE-5-DEHYDROGENASE-RXN), EC 1.1.1.25
   3-dehydroshikimate + NADPH + H+ → NADP+ + shikimate  (system)
   Genes: WP_003503343.1 or WP_003503646.1

3. 5-enolpyruvoylshikimate-3-phosphate synthase;3-phosphoshikimate 1-carboxyvinyltransferase (2.5.1.19-RXN), EC 2.5.1.19
   phosphoenolpyruvate + shikimate 3-phosphate ⇌ 5-enolpyruvoyl-shikimate 3-phosphate + phosphate  (system)
   Genes: WP_003498499.1

4. chorismate synthase (CHORISMATE-SYNTHASE-RXN), EC 4.2.3.5
   5-enolpyruvoyl-shikimate 3-phosphate → chorismate + phosphate  (system)
   Genes: WP_003500856.1

Genes: WP_003500856.1, WP_003504775.1, WP_003510549.1, WP_003498499.1, WP_003503343.1, WP_003503646.1